Pathway: Lysine degradation - Pseudomonas chlororaphis subsp. piscium
KEGG pathway pchp00310
Organism: Pseudomonas chlororaphis subsp. piscium (Prokaryotes > Bacteria > other Gammaproteobacteria > Pseudomonas)
Projected from a reference pathway through KEGG orthologs, so not all of it need apply to this organism.
Only part of this genome's gene assignments is listed here.
Class: Metabolism > Amino acid metabolism

## Lysine degradation, bacteria, L-lysine => glutarate => succinate/acetyl-CoA (module M00957, complete in this genome)
1) L-Lysine => 5-Aminopentanamide. L-Lysine + Oxygen <=> 5-Aminopentanamide + CO2 + H2O (R00449, EC 1.13.12.2). Catalysed by lysine 2-monooxygenase: C4K32_5760.
2) 5-Aminopentanamide => 5-Aminopentanoate. 5-Aminopentanamide + H2O <=> 5-Aminopentanoate + Ammonia (R02273, EC 3.5.1.30). Catalysed by 5-aminopentanamidase: C4K32_5761.
3) 5-Aminopentanoate <=> 5-Oxopentanoate. 5-Aminopentanoate + 2-Oxoglutarate <=> 5-Oxopentanoate + L-Glutamate (R02274, EC 2.6.1.48). Catalysed by 4-aminobutyrate aminotransferase / (S)-3-amino-2-methylpropionate transaminase / 5-aminovalerate transaminase: C4K32_4995; 5-aminovalerate/4-aminobutyrate aminotransferase: C4K32_0207.
4) 5-Oxopentanoate <=> Glutarate. 5-Oxopentanoate + NAD+ + H2O <=> Glutarate + NADH + H+ (R02401, EC 1.2.1.20). Catalysed by succinate-semialdehyde dehydrogenase / glutarate-semialdehyde dehydrogenase: C4K32_0206.
5) Glutarate + 2-Oxoglutarate => (S)-2-Hydroxyglutarate + Succinate. Reaction R12216.
6) (S)-2-Hydroxyglutarate => 2-Oxoglutarate. (S)-2-Hydroxyglutarate + Quinone <=> 2-Oxoglutarate + Hydroquinone (R12217, EC 1.1.5.13). Catalysed by (S)-2-hydroxyglutarate dehydrogenase: C4K32_2848.
7) From the product of step 4: Glutarate => Glutaryl-CoA. Glutarate + Succinyl-CoA <=> Glutaryl-CoA + Succinate (R13035, EC 2.8.3.-). Catalysed by glutaryl-CoA transferase: C4K32_0120.
8) Glutaryl-CoA => Crotonoyl-CoA. Glutaryl-CoA + Electron-transferring flavoprotein <=> Crotonoyl-CoA + Reduced electron-transferring flavoprotein + CO2 (R02488, EC 1.3.8.6). Catalysed by glutaryl-CoA dehydrogenase: C4K32_0119.
9) Crotonoyl-CoA => (S)-3-Hydroxybutanoyl-CoA. (S)-3-Hydroxybutanoyl-CoA <=> Crotonoyl-CoA + H2O (R03026, EC 4.2.1.17). Catalysed by enoyl-CoA hydratase: C4K32_0393, C4K32_2993, C4K32_3072; 3-hydroxyacyl-CoA dehydrogenase / enoyl-CoA hydratase / 3-hydroxybutyryl-CoA epimerase: C4K32_1921; 3-hydroxyacyl-CoA dehydrogenase / enoyl-CoA hydratase / 3-hydroxybutyryl-CoA epimerase / enoyl-CoA isomerase: C4K32_2036.
10) (S)-3-Hydroxybutanoyl-CoA <=> Acetoacetyl-CoA. (S)-3-Hydroxybutanoyl-CoA + NAD+ <=> Acetoacetyl-CoA + NADH + H+ (R01975, EC 1.1.1.35). Catalysed by 3-hydroxyacyl-CoA dehydrogenase / enoyl-CoA hydratase / 3-hydroxybutyryl-CoA epimerase: C4K32_1921; 3-hydroxyacyl-CoA dehydrogenase / enoyl-CoA hydratase / 3-hydroxybutyryl-CoA epimerase / enoyl-CoA isomerase: C4K32_2036.
11) Acetoacetyl-CoA => Acetyl-CoA. 2 Acetyl-CoA <=> CoA + Acetoacetyl-CoA (R00238, EC 2.3.1.9). Catalysed by acetyl-CoA C-acetyltransferase: C4K32_0763, C4K32_1920, C4K32_2305, C4K32_3070, C4K32_3364, C4K32_5354.

## Lysine degradation, bacteria, L-lysine => D-lysine => succinate (module M00960, partly present)
1) L-Lysine <=> D-Lysine (R00460, EC 5.1.1.10). Catalysed by amino-acid racemase: C4K32_2898.
2) D-Lysine => 6-Amino-2-oxohexanoate. Reaction R13034.
3) 6-Amino-2-oxohexanoate => Delta1-Piperideine-2-carboxylate. 6-Amino-2-oxohexanoate <=> Delta1-Piperideine-2-carboxylate + H2O (R04175). Non-enzymatic.
4) Delta1-Piperideine-2-carboxylate => L-Pipecolate. L-Pipecolate + NADP+ <=> Delta1-Piperideine-2-carboxylate + NADPH + H+ (R02203, EC 1.5.1.21). Catalysed by delta1-piperideine-2-carboxylate reductase: C4K32_2949.
5) L-Pipecolate => (S)-2,3,4,5-Tetrahydropyridine-2-carboxylate. (S)-2,3,4,5-Tetrahydropyridine-2-carboxylate <=> L-Pipecolate (R08414). Catalysed by L-pipecolate oxidase: C4K32_0609.
6) (S)-2,3,4,5-Tetrahydropyridine-2-carboxylate => L-2-Aminoadipate 6-semialdehyde. Reaction R02317.
7) L-2-Aminoadipate 6-semialdehyde <=> L-2-Aminoadipate (R13037). Catalysed by L-aminoadipate-semialdehyde dehydrogenase: C4K32_0608.
8) L-2-Aminoadipate <=> 2-Oxoadipate. L-2-Aminoadipate + 2-Oxoglutarate <=> 2-Oxoadipate + L-Glutamate (R01939, EC 2.6.1.39). Catalysed by 2-aminoadipate transaminase: C4K32_5096.
9) 2-Oxoadipate => (R)-2-Hydroxyglutarate. 2-Oxoadipate + Oxygen <=> (R)-2-Hydroxyglutarate + CO2 (R13011, EC 1.13.11.93). Catalysed by 2-oxoadipate dioxygenase/decarboxylase: C4K32_2210.
10) (R)-2-Hydroxyglutarate => 2-Oxoglutarate. Reaction R13036.
11) 2-Oxoglutarate => Succinate. Reaction R12216.

## Further reactions
* [Dihydrolipoyllysine-residue succinyltransferase] S-glutaryldihydrolipoyllysine => Glutaryl-CoA. Glutaryl-CoA + Enzyme N6-(dihydrolipoyl)lysine <=> CoA + [Dihydrolipoyllysine-residue succinyltransferase] S-glutaryldihydrolipoyllysine (R02571, EC 2.3.1.61). Catalysed by 2-oxoglutarate dehydrogenase E2 component (dihydrolipoamide succinyltransferase): C4K32_1799.
* Enzyme N6-(dihydrolipoyl)lysine => Enzyme N6-(lipoyl)lysine. Enzyme N6-(dihydrolipoyl)lysine + NAD+ <=> Enzyme N6-(lipoyl)lysine + NADH + H+ (R07618, EC 1.8.1.4). Catalysed by dihydrolipoyl dehydrogenase: C4K32_1800, C4K32_2458, C4K32_6268.
* 4-Trimethylammoniobutanal => 4-Trimethylammoniobutanoate. 4-Trimethylammoniobutanal + NAD+ + H2O <=> 4-Trimethylammoniobutanoate + NADH + H+ (R03283, EC 1.2.1.3). Catalysed by aldehyde dehydrogenase (NAD+): C4K32_2623, C4K32_2708.
* 4-Trimethylammoniobutanoate => Carnitine. 4-Trimethylammoniobutanoate + 2-Oxoglutarate + Oxygen <=> Carnitine + Succinate + CO2 (R02397, EC 1.14.11.1). Catalysed by gamma-butyrobetaine dioxygenase: C4K32_5836.

## Modules complete in this genome
* Lysine degradation, bacteria, L-lysine => glutarate => succinate/acetyl-CoA (M00957)
